Pathway: Cobalamin transport and metabolism - Pseudomonas sp. MRSN12121
KEGG pathway psem04980
Organism: Pseudomonas sp. MRSN12121 (Prokaryotes > Bacteria > other Gammaproteobacteria > Pseudomonas)
Derived from the reference map by orthology, which does not show that the pathway is active here.
Class: Organismal Systems > Digestive system

[Interactions and regulation (reference wiring, genes placed by orthology)]
- TO66_24440 [MMAB] activates Cob(II)alamin by binding.

[Genes]
- TO66_24440: ATP--cobalamin adenosyltransferase [K00798; EC 2.5.1.17]
- TO66_19285: methionine synthase [K00548; EC 2.1.1.13]
